One subsystem of unknown_taxon_SEED_model (freiburgermsu/CommScores), a genome-scale metabolic model of an organism or community that the file does not name: 12 reactions and 15 genes.
The model file names no subsystems; reactions are grouped by the subsystem or pathway that their identifiers have in BiGG, VMH, KEGG or MetaCyc, so a group may be only a fragment of its pathway.

1. dimethyallyl diphosphate:NADP+ oxidoreductase, EC 1.17.1.2
   NADPH + H+ + 1-Hydroxy-2-methyl-2-butenyl 4-diphosphate → H2O + NADP + DMAPP  (cytosol)
   Genes: CF_S4_assembly.RAST.CDS.2402 or CF_S4_assembly.RAST.CDS.2402_mRNA

2. Isopentenyl-diphosphate delta3-delta2-isomerase, EC 5.3.3.2
   Isopentenyldiphosphate ⇌ DMAPP  (cytosol)
   Genes: CF_S4_assembly.RAST.CDS.2705 or CF_S4_assembly.RAST.CDS.2705_mRNA

3. Dimethylallyl-diphosphate:isopentenyl-diphosphate, EC 2.5.1.1
   Isopentenyldiphosphate + DMAPP → PPi + H+ + Geranyldiphosphate  (cytosol)
   Genes: CF_S4_assembly.RAST.CDS.1119

4. Geranyl-diphosphate:isopentenyl-diphosphate geranyltrans-transferase, EC 2.5.1.10
   Isopentenyldiphosphate + Geranyldiphosphate → PPi + H+ + Farnesyldiphosphate  (cytosol)
   Genes: CF_S4_assembly.RAST.CDS.1119

5. 2E 6E farnesyl diphosphate isopentenyl diphosphate farnesyltranstransferase adding 5 isopentenyl units, EC 2.5.1.90
   5 Isopentenyldiphosphate + Farnesyldiphosphate → 5 PPi + 5 H+ + Farnesylfarnesylgeraniol  (cytosol)
   Genes: CF_S4_assembly.RAST.CDS.3005 or CF_S4_assembly.RAST.CDS.3005_mRNA

6. 1-Deoxy-D-xylulose-5-phosphate isomeroreductase, EC 1.1.1.267
   NADP + 2-C-methyl-D-erythritol4-phosphate ⇌ NADPH + H+ + 1-deoxy-D-xylulose5-phosphate  (cytosol)
   Genes: CF_S4_assembly.RAST.CDS.2259 or CF_S4_assembly.RAST.CDS.2259_mRNA

7. 1-hydroxy-2-methyl-2-(E)-butenyl 4-diphosphate reductase (dmpp), EC 1.17.1.2
   NADH + H+ + 1-Hydroxy-2-methyl-2-butenyl 4-diphosphate → H2O + NAD + DMAPP  (cytosol)
   Genes: (CF_S4_assembly.RAST.CDS.2402 or CF_S4_assembly.RAST.CDS.2402_mRNA) or CF_S4_assembly.RAST.CDS.2402

8. isopentenyl diphosphate NAD plus oxidoreductase, EC 1.17.1.2
   NADH + H+ + 1-Hydroxy-2-methyl-2-butenyl 4-diphosphate → H2O + NAD + Isopentenyldiphosphate  (cytosol)
   Genes: CF_S4_assembly.RAST.CDS.2402 or CF_S4_assembly.RAST.CDS.2402_mRNA

9. CTP: 2-C-Methyl-D-erythritol 4-phosphate cytidylyltransferase, EC 2.7.7.60
   CTP + 2-C-methyl-D-erythritol4-phosphate → PPi + 4--cytidine5-diphospho-2-C-methyl-D-erythritol  (cytosol)
   Genes: CF_S4_assembly.RAST.CDS.3318 or CF_S4_assembly.RAST.CDS.3318_mRNA

10. ATP 4 Cytidine 5 diphospho 2 C methyl D erythritol 2 phosphotransferase, EC 2.7.1.148
   ATP + 4--cytidine5-diphospho-2-C-methyl-D-erythritol → ADP + H+ + 2-phospho-4--cytidine5-diphospho-2-C-methyl-D-erythritol  (cytosol)
   Genes: CF_S4_assembly.RAST.CDS.622 or CF_S4_assembly.RAST.CDS.622_mRNA

11. 2 Phospho 4 cytidine 5 diphospho 2 C methyl D erythritol CMP lyase cyclizing, EC 4.6.1.12
   2-phospho-4--cytidine5-diphospho-2-C-methyl-D-erythritol ⇌ CMP + 2-C-methyl-D-erythritol2-4-cyclodiphosphate  (cytosol)
   Genes: CF_S4_assembly.RAST.CDS.3319 or CF_S4_assembly.RAST.CDS.3319_mRNA

12. isopentenyl-diphosphate:NAD(P)+ oxidoreductase, EC 1.17.1.2
   NADPH + H+ + 1-Hydroxy-2-methyl-2-butenyl 4-diphosphate → H2O + NADP + Isopentenyldiphosphate  (cytosol)
   Genes: (CF_S4_assembly.RAST.CDS.2402 or CF_S4_assembly.RAST.CDS.2402_mRNA) or CF_S4_assembly.RAST.CDS.2402

Subsystem: Terpenoid backbone biosynthesis